Cardiolipin Biosynthesis CL(22:6(4Z,7Z,10Z,13Z,16Z,19Z)/18:0/22:6(4Z,7Z,10Z,13Z,16Z,19Z)/20:4(5Z,8Z,11Z,14Z)) (SMP0030180, PW031058)

Organism: Homo sapiens
Category: Metabolite Pathway / Metabolic

Summary:
Cardiolipin (CL) is an important component of the inner mitochondrial membrane where it constitutes about 20% of the total lipid composition. It is essential for the optimal function of numerous enzymes that are involved in mitochondrial energy metabolism. (Wikipedia) Cardiolipin biosynthesis occurs mainly in the mitochondria, but there also exists an alternative synthesis route for CDP-diacylglycerol that takes place in the endoplasmic reticulum. This second route may supplement this pathway. All membrane-localized enzymes are coloured dark green in the image. First, dihydroxyacetone phosphate (or glycerone phosphate) from glycolysis is used by the cytosolic enzyme glycerol-3-phosphate dehydrogenase [NAD(+)] to synthesize sn-glycerol 3-phosphate. Second, the mitochondrial outer membrane enzyme glycerol-3-phosphate acyltransferase esterifies an acyl-group to the sn-1 position of sn-glycerol 3-phosphate to form 1-acyl-sn-glycerol 3-phosphate (lysophosphatidic acid or LPA). Third, the enzyme 1-acyl-sn-glycerol-3-phosphate acyltransferase converts LPA into phosphatidic acid (PA or 1,2-diacyl-sn-glycerol 3-phosphate) by esterifying an acyl-group to the sn-2 position of the glycerol backbone. PA is then transferred to the inner mitochondrial membrane to continue cardiolipin synthesis. Fourth, magnesium-dependent phosphatidate cytidylyltransferase catalyzes the conversion of PA into CDP-diacylglycerol. Fifth, CDP-diacylglycerol--glycerol-3-phosphate 3-phosphatidyltransferase synthesizes phosphatidylglycerophosphate (PGP). Sixth, phosphatidylglycerophosphatase and protein-tyrosine phosphatase dephosphorylates PGP to form phosphatidylglycerol (PG). Last, cardiolipin synthase catalyzes the synthesis of cardiolipin by transferring a phosphatidyl group from a second CDP-diacylglycerol to PG. It requires a divalent metal cation cofactor.

Proteins:
Phosphatidate cytidylyltransferase 2 (CDS2, O95674); Cardiolipin synthase (CRLS1, Q9UJA2); CDP-diacylglycerol--glycerol-3-phosphate 3-phosphatidyltransferase, mitochondrial (PGS1, Q32NB8); Glycerol-3-phosphate acyltransferase 1, mitochondrial (GPAM, Q9HCL2); Glycerol-3-phosphate dehydrogenase [NAD(+)], cytoplasmic (GPD1, P21695); Phosphatidylglycerophosphatase and protein-tyrosine phosphatase 1 (PTPMT1, Q8WUK0); 1-acyl-sn-glycerol-3-phosphate acyltransferase epsilon (AGPAT5, Q9NUQ2)

Metabolites:
CDP-DG(22:6(4Z,7Z,10Z,13Z,16Z,19Z)/18:0); CDP-DG(22:6(4Z,7Z,10Z,13Z,16Z,19Z)/20:4(5Z,8Z,11Z,14Z)); CL(22:6(4Z,7Z,10Z,13Z,16Z,19Z)/18:0/22:6(4Z,7Z,10Z,13Z,16Z,19Z)/20:4(5Z,8Z,11Z,14Z)); Coenzyme A; Cytidine monophosphate; Cytidine triphosphate; Dihydroxyacetone phosphate; Docosahexaenoyl-CoA; Glycerol 3-phosphate; Hydrogen Ion; LPA(22:6(4Z,7Z,10Z,13Z,16Z,19Z)/0:0); NAD; NADH; PA(22:6(4Z,7Z,10Z,13Z,16Z,19Z)/18:0); PG(22:6(4Z,7Z,10Z,13Z,16Z,19Z)/18:0); PGP(22:6(4Z,7Z,10Z,13Z,16Z,19Z)/18:0); Phosphate; Pyrophosphate; Stearoyl-CoA; Water

Reactions and transport:
1. NADH + Dihydroxyacetone phosphate + Hydrogen Ion => NAD + Glycerol 3-phosphate; catalysed by Glycerol-3-phosphate dehydrogenase [NAD(+)], cytoplasmic (GPD1)
2. Docosahexaenoyl-CoA + Glycerol 3-phosphate => Coenzyme A + LPA(22:6(4Z,7Z,10Z,13Z,16Z,19Z)/0:0); catalysed by Glycerol-3-phosphate acyltransferase 1, mitochondrial (GPAM)
3. Stearoyl-CoA + LPA(22:6(4Z,7Z,10Z,13Z,16Z,19Z)/0:0) => Coenzyme A + PA(22:6(4Z,7Z,10Z,13Z,16Z,19Z)/18:0); catalysed by 1-acyl-sn-glycerol-3-phosphate acyltransferase epsilon (AGPAT5)
4. Cytidine triphosphate + PA(22:6(4Z,7Z,10Z,13Z,16Z,19Z)/18:0) => Pyrophosphate + CDP-DG(22:6(4Z,7Z,10Z,13Z,16Z,19Z)/18:0); catalysed by Phosphatidate cytidylyltransferase 2 (CDS2); EC 2.7.7.41
5. Glycerol 3-phosphate + CDP-DG(22:6(4Z,7Z,10Z,13Z,16Z,19Z)/18:0) => Cytidine monophosphate + PGP(22:6(4Z,7Z,10Z,13Z,16Z,19Z)/18:0); catalysed by CDP-diacylglycerol--glycerol-3-phosphate 3-phosphatidyltransferase, mitochondrial (PGS1); EC 2.7.8.5
6. Water + PGP(22:6(4Z,7Z,10Z,13Z,16Z,19Z)/18:0) => PG(22:6(4Z,7Z,10Z,13Z,16Z,19Z)/18:0) + Phosphate; catalysed by Phosphatidylglycerophosphatase and protein-tyrosine phosphatase 1 (PTPMT1)
7. PG(22:6(4Z,7Z,10Z,13Z,16Z,19Z)/18:0) + CDP-DG(22:6(4Z,7Z,10Z,13Z,16Z,19Z)/20:4(5Z,8Z,11Z,14Z)) => Cytidine monophosphate + CL(22:6(4Z,7Z,10Z,13Z,16Z,19Z)/18:0/22:6(4Z,7Z,10Z,13Z,16Z,19Z)/20:4(5Z,8Z,11Z,14Z)); catalysed by Cardiolipin synthase (CRLS1)

Linked pathways:
Glycolysis via Dihydroxyacetone phosphate

References:
PMID 16678169, PMID 21173190, PMID 22409430, PMID 18238778, PMID 16460752, PMID 24549054, PMID 7772607, PMID 14702039, PMID 17974005